Methylglyoxal Metabolism in Corynebacterium mastitidis DSM 44356
Subsystem of EMBL GEMs Corynebacterium mastitidis DSM 44356, a genome-scale metabolic model of Corynebacterium mastitidis DSM 44356. It holds 4 reactions and 2 genes.
The model file names no subsystems; reactions are grouped by the subsystem or pathway that their identifiers have in BiGG, VMH, KEGG or MetaCyc, so a group may be only a fragment of its pathway.

1. Hydroxyacylglutathione hydrolase, EC 3.1.2.6
   H2O + (R)-S-Lactoylglutathione → Reduced glutathione + H+ + D-Lactate  (cytosol)
   Genes: B140_RS0107805 [WP_018118799_1]

2. Lacaldehyde reductase (R-propane-1,2-diol forming), EC 1.1.1.77
   H+ + D-Lactaldehyde + NADH ⇌ (R)-Propane-1,2-diol + NAD+  (cytosol)

3. Methylglyoxal synthase, EC 4.2.3.3
   Dihydroxyacetone phosphate → Methylglyoxal + Phosphate  (cytosol)
   Genes: none (spontaneous)

4. Aldose reductase (methylglyoxal), EC 1.1.1.-
   H+ + Methylglyoxal + NADPH → Acetol + NADP+  (cytosol)
   Genes: WP_040426251.1